Pathway: Alanine, aspartate and glutamate metabolism - Listeria monocytogenes L99 (serotype 4a)
KEGG pathway lml00250
Organism: Listeria monocytogenes L99 (serotype 4a) (Prokaryotes > Bacteria > Bacilli > Listeria)
Genes are placed on KEGG's reference pathway by orthology. The organism may not use every step.
Class: Metabolism > Amino acid metabolism

GABA (gamma-Aminobutyrate) shunt (module M00027, partly present)
(1) L-Glutamate => 4-Aminobutanoate. L-Glutamate <=> 4-Aminobutanoate + CO2 (R00261, EC 4.1.1.15). Catalysed by glutamate decarboxylase: gadG (lmo4a_2362), gadB (lmo4a_2435).
(2) 4-Aminobutanoate <=> Succinate semialdehyde. Reaction R01648 or R10178. No gene is listed for this step.
(3) Succinate semialdehyde => Succinate. Succinate semialdehyde + NAD+ + H2O <=> Succinate + NADH + H+ (R00713, EC 1.2.1.16). Catalysed by succinate-semialdehyde dehydrogenase / glutarate-semialdehyde dehydrogenase: gabD (lmo4a_0929). Alternatively: Succinate semialdehyde + NADP+ + H2O <=> Succinate + NADPH + H+ (R00714, EC 1.2.1.16, 1.2.1.79). Catalysed by succinate-semialdehyde dehydrogenase / glutarate-semialdehyde dehydrogenase: gabD.

Further reactions
* L-Glutamate <=> Ammonia + 2-Oxoglutarate. L-Glutamate + NADP+ + H2O <=> 2-Oxoglutarate + Ammonia + NADPH + H+ (R00248, EC 1.4.1.13, 1.4.1.4). Catalysed by glutamate dehydrogenase (NADP+): gdhA (lmo4a_0575); glutamate synthase (NADPH) large chain: gltB (lmo4a_1789); glutamate synthase (NADPH) small chain: gltD (lmo4a_1788).
* L-Glutamine + 2-Oxoglutarate => L-Glutamate. 2 L-Glutamate + NADP+ <=> L-Glutamine + 2-Oxoglutarate + NADPH + H+ (R00114, EC 1.4.1.13). Catalysed by glutamate synthase (NADPH) large chain: gltB; glutamate synthase (NADPH) small chain: gltD.
* L-Glutamate => L-Glutamine. ATP + L-Glutamate + Ammonia <=> ADP + Orthophosphate + L-Glutamine (R00253, EC 6.3.1.2). Catalysed by glutamine synthetase: glnA (lmo4a_1355).
* L-Glutamine => Ammonia + L-Glutamate. L-Glutamine + H2O <=> L-Glutamate + Ammonia (R00256, EC 3.5.1.2, 6.3.5.5). Catalysed by carbamoyl-phosphate synthase large subunit: carB (lmo4a_1892); carbamoyl-phosphate synthase small subunit: carA (lmo4a_1893); phosphoribosylformylglycinamidine synthase subunit PurQ / glutaminase: purQ (lmo4a_1825).
* L-Glutamine => Carbamoyl phosphate. 2 ATP + L-Glutamine + HCO3- + H2O <=> 2 ADP + Orthophosphate + L-Glutamate + Carbamoyl phosphate (R00575, EC 6.3.5.5). Catalysed by carbamoyl-phosphate synthase large subunit: carB; carbamoyl-phosphate synthase small subunit: carA.
* 2-Oxoglutaramate => 2-Oxoglutarate. 2-Oxoglutaramate + H2O <=> 2-Oxoglutarate + Ammonia (R00269, EC 3.5.1.3). Catalysed by omega-amidase: lmo4a_0307.
* L-Glutamine => D-Glucosamine 6-phosphate. L-Glutamine + D-Fructose 6-phosphate <=> L-Glutamate + D-Glucosamine 6-phosphate (R00768, EC 2.6.1.16). Catalysed by glutamine---fructose-6-phosphate transaminase (isomerizing): glmS (lmo4a_0743).
* L-Glutamine => 5-Phosphoribosylamine. 5-Phosphoribosylamine + Diphosphate + L-Glutamate <=> L-Glutamine + 5-Phospho-alpha-D-ribose 1-diphosphate + H2O (R01072, EC 2.4.2.14). Catalysed by amidophosphoribosyltransferase: purF (lmo4a_1823).
* Pyruvate => L-Alanine. L-Alanine + NAD+ + H2O <=> Pyruvate + Ammonia + NADH + H+ (R00396, EC 1.4.1.1). Catalysed by alanine dehydrogenase: ald (lmo4a_1635).
* 2-Oxosuccinamate => Oxaloacetate. 2-Oxosuccinamate + H2O <=> Oxaloacetate + Ammonia (R00348, EC 3.5.1.3). Catalysed by omega-amidase: lmo4a_0307.
* L-Aspartate <=> Oxaloacetate. L-Aspartate + 2-Oxoglutarate <=> Oxaloacetate + L-Glutamate (R00355, EC 2.6.1.1). Catalysed by aspartate aminotransferase: aspB-1 (lmo4a_1954).
* L-Aspartate => Oxaloacetate. L-Aspartate + H2O + Oxygen <=> Oxaloacetate + Ammonia + Hydrogen peroxide (R00357, EC 1.4.3.16). Catalysed by L-aspartate oxidase: nadB (lmo4a_2074).
* L-Asparagine => L-Aspartate. L-Asparagine + H2O <=> L-Aspartate + Ammonia (R00485, EC 3.5.1.1). Catalysed by L-asparaginase: ansA (lmo4a_1997).
* L-Aspartate <=> L-Asparagine. ATP + L-Aspartate + L-Glutamine + H2O <=> AMP + Diphosphate + L-Asparagine + L-Glutamate (R00578, EC 6.3.5.4). Catalysed by asparagine synthase (glutamine-hydrolysing): asnB (lmo4a_1721).
* L-Aspartate => N6-(1,2-Dicarboxyethyl)-AMP. GTP + IMP + L-Aspartate <=> GDP + Orthophosphate + N6-(1,2-Dicarboxyethyl)-AMP (R01135, EC 6.3.4.4). Catalysed by adenylosuccinate synthase: purA (lmo4a_0049).
* N6-(1,2-Dicarboxyethyl)-AMP => Fumarate. N6-(1,2-Dicarboxyethyl)-AMP <=> Fumarate + AMP (R01083, EC 4.3.2.2). Catalysed by adenylosuccinate lyase: purB (lmo4a_1828).
* L-Aspartate => N-Carbamoyl-L-aspartate. Carbamoyl phosphate + L-Aspartate <=> Orthophosphate + N-Carbamoyl-L-aspartate (R01397, EC 2.1.3.2). Catalysed by aspartate carbamoyltransferase catalytic subunit: pyrB (lmo4a_1895).
* L-Aspartate => N-(L-Arginino)succinate. ATP + L-Citrulline + L-Aspartate <=> AMP + Diphosphate + N-(L-Arginino)succinate (R01954, EC 6.3.4.5). Catalysed by argininosuccinate synthase: argG (lmo4a_2148).
* N-(L-Arginino)succinate => Fumarate. N-(L-Arginino)succinate <=> Fumarate + L-Arginine (R01086, EC 4.3.2.1). Catalysed by argininosuccinate lyase: argH (lmo4a_2149).

Compounds on the reference map, across all species
Ammonia; Pyruvate; L-Glutamate; 2-Oxoglutarate; Oxaloacetate; L-Alanine; Succinate; L-Aspartate; L-Glutamine; Fumarate; L-Asparagine; Citrate; Carbamoyl phosphate; Succinate semialdehyde; 4-Aminobutanoate; D-Glucosamine 6-phosphate; D-Aspartate; N-Carbamoyl-L-aspartate; 2-Oxoglutaramate; N-Acetyl-L-aspartate; 2-Oxosuccinamate; 5-Phosphoribosylamine; N-(L-Arginino)succinate; N6-(1,2-Dicarboxyethyl)-AMP; (S)-1-Pyrroline-5-carboxylate; N-Acetylaspartylglutamate; beta-Citryl-L-glutamate; N-Acetylaspartylglutamylglutamate

Related pathways
* Glycolysis / Gluconeogenesis; Citrate cycle (TCA cycle); Arginine biosynthesis; Purine metabolism; Pyrimidine metabolism; Glycine, serine and threonine metabolism; Monobactam biosynthesis; Lysine biosynthesis; Arginine and proline metabolism; Histidine metabolism; beta-Alanine metabolism; Cyanoamino acid metabolism; D-Amino acid metabolism; Glutathione metabolism; Amino sugar and nucleotide sugar metabolism; Pyruvate metabolism; Glyoxylate and dicarboxylate metabolism; Butanoate metabolism; C5-Branched dibasic acid metabolism; Nicotinate and nicotinamide metabolism; Pantothenate and CoA biosynthesis; Porphyrin metabolism; Nitrogen metabolism
